E. coli iJR904 (bioasp/meneco-pp), a genome-scale metabolic model of an organism or community that the file does not name: subsystems with one or two reactions
The model file names no subsystems; reactions are grouped by the subsystem or pathway that their identifiers have in BiGG, VMH, KEGG or MetaCyc, so a group may be only a fragment of its pathway.

Alternate Carbon
- acon-T + S-Adenosyl-L-methionine -> E-3-carboxy-2-pentenedioate 6-methyl ester + S-Adenosyl-L-homocysteine in the cytosol. Trans-aconitate methyltransferase (EC 2.1.1.144), no gene assigned.

Purine catabolism
- Allantoate + H2O -> Urea CH4N2O + (-)-Ureidoglycolate in the cytosol. ALLTAH, no gene assigned.

Purine metabolism
- Allantoin [extraorganism] + H+ [extraorganism] <-> H+ [cytosol] + Allantoin [cytosol]. Allantoin transport in via proton symport, no gene assigned.

ARG transport
- arg-L [extraorganism] + Ornithine [cytosol] <-> Ornithine [extraorganism] + arg-L [cytosol]. Arginine/ornithine antiporter, no gene assigned.

Biomass and maintenance functions
- ATP C10H12N5O13P3 + H2O -> ADP C10H12N5O10P2 + H+ + Phosphate in the cytosol. ATP maintenance requirement (EC 3.6.1.15, 3.6.1.3, 3.6.1.5), no gene assigned.

Glycine, serine and threonine metabolism
- Betaine aldehyde + H2O + NAD+ -> 2 H+ + Glycine betaine + NADH in the cytosol. Betaine-aldehyde dehydrogenase (EC 1.2.1.8), no gene assigned.

Alternate Carbon and Nitrogen source, Amines and Polyamines Metabolism
- Betaine aldehyde + H2O + NADP+ -> 2 H+ + NADPH + Glycine betaine in the cytosol. Betaine-aldehyde dehydrogenase (EC 1.2.1.8), no gene assigned.

ROS Detoxification
- 2 Hydrogen peroxide -> 2 H2O + O2 in the cytosol. Catalase (EC 1.11.1.21, 1.11.1.6), no gene assigned.
- 2 H+ + 2 Superoxide anion -> Hydrogen peroxide + O2 in the cytosol. Superoxide dismutase (EC 1.15.1.1), no gene assigned.

Sulfite metabolism
- Hydrogen cyanide + Thiosulfate -> Sulfite + Thiocyanate + H+ in the cytosol. Cyanide sulfurtransferase (EC 2.8.1.1), no gene assigned.

Secondary transporters
- 2-Dehydro-3-deoxy-D-gluconate [extraorganism] + H+ [extraorganism] <-> H+ [cytosol] + 2-Dehydro-3-deoxy-D-gluconate [cytosol]. 2-dehydro-3-deoxy-D-gluconate transport via proton symport, reversible, no gene assigned.

Fatty Acid Metabolism
- ATP C10H12N5O13P3 + 7 CoA + 6 FAD + 6 H2O + 6 NAD+ + Tetradecanoate (n-C14:0) -> 6 H+ + 6 FADH2 + Diphosphate + AMP C10H12N5O7P + 7 Acetyl-CoA + 6 NADH in the cytosol. Fatty acid oxidation (tetradecanoate), no gene assigned.
- ATP C10H12N5O13P3 + 9 CoA + 8 FAD + 8 H2O + 8 NAD+ + Octadecanoate (n-C18:0) -> 8 H+ + 8 FADH2 + Diphosphate + AMP C10H12N5O7P + 9 Acetyl-CoA + 8 NADH in the cytosol. Fatty acid oxidation (octadecanoate), no gene assigned.

Glutamate metabolism
- 2-Oxoglutarate + gln-L + H+ + NADPH -> NADP+ + 2 glu-L in the cytosol. Glutamate synthase (NADPH) (EC 1.4.1.13), no gene assigned.
- glu-L + H+ -> CO2 + 4-Aminobutanoate in the cytosol. Glutamate Decarboxylase (EC 4.1.1.15), no gene assigned.

Glyoxylate Metabolism
- 2 Glyoxylate + H+ -> CO2 + 2-Hydroxy-3-oxopropanoate in the cytosol. Glyoxalate carboligase (EC 4.1.1.47), no gene assigned.
- ATP C10H12N5O13P3 + (R)-Glycerate -> ADP C10H12N5O10P2 + H+ + 3-Phospho-D-glycerate in the cytosol. Glycerate kinase (EC 2.7.1.31), no gene assigned.

Glycine, serine, alanine, and threonine metabolism
- L-2-Amino-3-oxobutanoate + CoA -> Glycine + Acetyl-CoA in the cytosol. GLYATi, no gene assigned.
- thr-L <-> Acetaldehyde + Glycine in the cytosol. THRAr, no gene assigned.

Butanoate metabolism
- CO2 + H2O <-> H+ + Bicarbonate in the cytosol. HCO3 equilibration reaction (EC 4.2.1.1), no gene assigned.

Energy Metabolism
- Hydrogen [cytosol] + 2 H+ [cytosol] + Menaquinone 8 [cytosol] -> 2 H+ [extraorganism] + Menaquinol 8 [cytosol]. Hydrogenase (menaquinone8: 2 protons), no gene assigned.

Methylglyoxal Metabolism
- Reduced glutathione + Methylglyoxal -> (R)-S-Lactoylglutathione in the cytosol. Lactoylglutathione lyase (EC 4.4.1.5), no gene assigned.

Polyprenyl Metabolism
- 2-C-methyl-D-erythritol 2,4-cyclodiphosphate + H+ -> H2O + 1-hydroxy-2-methyl-2-(E)-butenyl 4-diphosphate in the cytosol. 2C-methyl-D-erythritol 2,4 cyclodiphosphate dehydratase, no gene assigned.

Propanoate metabolism
- Cis-2-Methylaconitate + H2O -> Methylisocitrate in the cytosol. MICITD, no gene assigned.

Oxidoreduction of electron transfer metabolites
- 4.5 H+ [cytosol] + NADH [cytosol] + Ubiquinone-8 [cytosol] -> 3.5 H+ [extraorganism] + NAD+ [cytosol] + Ubiquinol-8 [cytosol]. NADH dehydrogenase (ubiquinone-8 & 3.5 protons) (EC 1.6.5.3), no gene assigned.

Vitamin B6 metabolism
- O2 + Pyridoxine 5'-phosphate <-> Hydrogen peroxide + Pyridoxal 5'-phosphate in the cytosol. PDX5PO, no gene assigned.

Phenylalanine metabolism
- H2O + O2 + Phenethylamine -> Hydrogen peroxide + Ammonium + Phenylacetaldehyde in the cytosol. Phenethylamine oxidase (EC 1.4.3.21, 1.4.3.22, 1.4.3.4), no gene assigned.

Purine synthesis
- 5-amino-1-(5-phospho-D-ribosyl)imidazole-4-carboxylate + asp-L + ATP C10H12N5O13P3 <-> ADP C10H12N5O10P2 + H+ + Phosphate + (S)-2-[5-Amino-1-(5-phospho-D-ribosyl)imidazole-4-carboxamido]succinate in the cytosol. PRASCS, no gene assigned.

Fructose and mannose metabolism
- H+ [extraorganism] + L-Rhamnose [extraorganism] -> H+ [cytosol] + L-Rhamnose [cytosol]. L-rhamnose transport via proton symport, no gene assigned.

PEP-dependent transporter
- Phosphoenolpyruvate [cytosol] + sbt-D [extraorganism] -> D-Sorbitol 6-phosphate [cytosol] + Pyruvate [cytosol]. D-sorbitol transport via PEP:Pyr PTS, no gene assigned.

Selenoamino acid metabolism
- ATP C10H12N5O13P3 + H2O + Selenide -> Selenophosphate + Phosphate + AMP C10H12N5O7P in the cytosol. Selenophosphate synthase (EC 2.7.9.3), no gene assigned.

SUCC transport
- ATP C10H12N5O13P3 [cytosol] + H2O [cytosol] + Succinate [extraorganism] -> ADP C10H12N5O10P2 [cytosol] + Succinate [cytosol] + H+ [cytosol] + Phosphate [cytosol]. Succinate transport via ABC system, no gene assigned.

FUM transport
- Fumarate [extraorganism] + Succinate [cytosol] <-> Succinate [extraorganism] + Fumarate [cytosol]. Succinate:fumarate antiporter, no gene assigned.

Thiamine metabolism
- ATP C10H12N5O13P3 + Thiamin <-> ADP C10H12N5O10P2 + H+ + Thiamin monophosphate in the cytosol. TMKr, no gene assigned.

Starch and sucrose metabolism
- H2O + Trehalose -> 2 glc-D in the extraorganism. Alpha,alpha-trehalase (EC 3.2.1.28), no gene assigned.

Glyoxylate and dicarboxylate metabolism
- 2-Hydroxy-3-oxopropanoate + H+ + NADH -> NAD+ + (R)-Glycerate in the cytosol. TRSAR, no gene assigned.